Steroid biosynthesis in an organism or community that the file does not name
Subsystem of Automatically generated model for Zebrafish-Liver-dko - Zebrafish-Liver-dko (SimonLammmm/ad-pd-retinoid), a genome-scale metabolic model of an organism or community that the file does not name. It holds 7 reactions.
The model file names no subsystems; reactions are grouped by the subsystem or pathway that their identifiers have in BiGG, VMH, KEGG or MetaCyc, so a group may be only a fragment of its pathway.

1. Acyl-CoA:cholesterol O-acyltransferase [endoplasmic reticulum membrane] (SOAT), EC 2.3.1.26
   Acyl-CoA [cytoplasm] + Chsterol c [endoplasmic reticulum membrane] <=> Coenzyme A [cytoplasm] + Xolest hs c [membrane]

2. (S)-2,3-Epoxysqualene mutase (cyclizing, lanosterol-forming) [endoplasmic reticulum membrane] (LNSTLSr), EC 5.4.99.7
   (S)-2,3-Epoxysqualene [membrane] => Lanosterol C30H50O [endoplasmic reticulum lumen]

3. Lanosterol,NADPH:oxygen oxidoreductase (14-methyl cleaving) [endoplasmic reticulum membrane] (R1788_c), EC 1.14.13.70
   3 Nicotinamide adenine dinucleotide phosphate - reduced [cytoplasm] + 3 O2 [cytoplasm] + 3 proton [cytoplasm] + Lanosterol C30H50O [endoplasmic reticulum lumen] => 4 H2O [cytoplasm] + 3 Nicotinamide adenine dinucleotide phosphate [cytoplasm] + Formate [cytoplasm] + 4,4-Dimethyl-5alpha-cholesta-8,14,24-trien-3beta-ol [membrane]

4. 4,4-dimethyl-5a-cholesta-8,24-dien-3b-ol:NADP+ D14-oxidoreductase [endoplasmic reticulum membrane] (R1787_c), EC 1.3.1.70
   Nicotinamide adenine dinucleotide phosphate - reduced [cytoplasm] + proton [cytoplasm] + 4,4-Dimethyl-5alpha-cholesta-8,14,24-trien-3beta-ol [membrane] => Nicotinamide adenine dinucleotide phosphate [cytoplasm] + 14-Demethyllanosterol [membrane]

5. 5alpha-cholest-7-en-3beta-ol, NADH:oxygen 5-oxidoreductase [endoplasmic reticulum membrane] (LSTO2rx), EC 1.14.21.6
   Nicotinamide adenine dinucleotide - reduced [cytoplasm] + O2 [cytoplasm] + proton [cytoplasm] + Lthstrl r [membrane] => 2 H2O [cytoplasm] + Nicotinamide adenine dinucleotide [cytoplasm] + Cholesta-5,7-dien-3beta-ol [membrane]

6. 5alpha-cholest-7-en-3beta-ol, NADPH:oxygen 5-oxidoreductase [endoplasmic reticulum membrane] (LSTO2), EC 1.14.21.6
   Nicotinamide adenine dinucleotide phosphate - reduced [cytoplasm] + O2 [cytoplasm] + proton [cytoplasm] + Lthstrl r [membrane] => 2 H2O [cytoplasm] + Nicotinamide adenine dinucleotide phosphate [cytoplasm] + Cholesta-5,7-dien-3beta-ol [membrane]

7. [endoplasmic reticulum membrane] (C3STDH1P), EC 1.1.1.170
   Nicotinamide adenine dinucleotide phosphate [cytoplasm] + 4alpha-Methylzymosterol-4-carboxylate [membrane] <=> Nicotinamide adenine dinucleotide phosphate - reduced [cytoplasm] + CO2 [cytoplasm] + proton [cytoplasm] + 4-Methylzymosterol intermediate 2 C28H44O [membrane]